B22L (wtscott31/megasphaera-mjr8396c-gem): methylglyoxal degradation III
Organism: an organism or community that the file does not name
27 reactions and 5 genes.

- NAD + Glycerol ⇌ H+ + NADH + D-Glyceraldehyde in the cytosol. Glycerol:NAD+ oxidoreductase (EC 1.1.1.1), encoded by NZ_CP007443_1_1222 or NZ_CP007443_1_1645 or NZ_CP007443_1_328 or NZ_CP007443_1_411 or NZ_CP007443_1_935.
- NADP + Glycerol ⇌ H+ + NADPH + D-Glyceraldehyde in the cytosol. Glycerol:NADP+ oxidoreductase (EC 1.1.1.21), encoded by NZ_CP007443_1_1222 or NZ_CP007443_1_1645 or NZ_CP007443_1_328 or NZ_CP007443_1_935.
- NADP + Xylitol ⇌ H+ + NADPH + Xylose in the cytosol. Xylitol:NADP+ oxidoreductase (EC 1.1.1.21), encoded by NZ_CP007443_1_1222 or NZ_CP007443_1_1645 or NZ_CP007443_1_935.
- NAD + L-Lyxitol ⇌ H+ + NADH + L-Arabinose in the cytosol. L-Arabitol:NAD+ 1-oxidoreductase (EC 1.1.1.21), encoded by NZ_CP007443_1_1222 or NZ_CP007443_1_1645 or NZ_CP007443_1_935.
- NADP + L-Lyxitol ⇌ H+ + NADPH + L-Arabinose in the cytosol. L-Arabitol:NADP+ 1-oxidoreductase (EC 1.1.1.21), encoded by NZ_CP007443_1_1222 or NZ_CP007443_1_1645 or NZ_CP007443_1_935.
- NADP + Sorbitol ⇌ H+ + D-Glucose + NADPH in the cytosol. D-Glucitol:NADP+ 1-oxidoreductase (EC 1.1.1.21), encoded by NZ_CP007443_1_1222 or NZ_CP007443_1_1645 or NZ_CP007443_1_935.
- NADP + 1,2-Propanediol ⇌ H+ + NADPH + Lactaldehyde in the cytosol. Propane-1,2-diol:NAD+ 1-oxidoreductase (EC 1.1.1.21), encoded by NZ_CP007443_1_1222 or NZ_CP007443_1_1645 or NZ_CP007443_1_935.
- NAD + Lactaldehyde ⇌ H+ + NADH + 2-Oxopropanal in the cytosol. Lactaldehyde:NAD+ 1-oxidoreductase (EC 1.1.1.21), encoded by NZ_CP007443_1_1222 or NZ_CP007443_1_1645 or NZ_CP007443_1_935.
- NAD + D-Lactaldehyde ⇌ H+ + NADH + 2-Oxopropanal in the cytosol. (R)-Lactaldehyde:NAD+ oxidoreductase (EC 1.1.1.21), encoded by NZ_CP007443_1_1222 or NZ_CP007443_1_1645 or NZ_CP007443_1_935.
- H+ + NADPH + 2-Oxopropanal ⇌ NADP + Acetol in the cytosol. aldose reductase (methylglyoxal) (EC 1.1.1.21), encoded by NZ_CP007443_1_1222 or NZ_CP007443_1_1645 or NZ_CP007443_1_935.
- NAD + L-Lactaldehyde ⇌ H+ + NADH + 2-Oxopropanal in the cytosol. Lactaldehyde:NAD+ 1-oxidoreductase (EC 1.1.1.21), encoded by NZ_CP007443_1_1222 or NZ_CP007443_1_1645 or NZ_CP007443_1_935.
- NAD + Alditol ⇌ H+ + NADH + Aldose in the cytosol. Alditol:NAD+ 1-oxidoreductase (EC 1.1.1.21), encoded by NZ_CP007443_1_1222 or NZ_CP007443_1_1645 or NZ_CP007443_1_935.
- NADP + Alditol ⇌ H+ + NADPH + Aldose in the cytosol. Alditol:NADP+ 1-oxidoreductase (EC 1.1.1.21), encoded by NZ_CP007443_1_1222 or NZ_CP007443_1_1645 or NZ_CP007443_1_935.
- H+ + NADH + Galactose ⇌ NAD + Dulcose in the cytosol. galactitol:NAD+ 1-oxidoreductase (EC 1.1.1.21), encoded by NZ_CP007443_1_1222 or NZ_CP007443_1_1645 or NZ_CP007443_1_935.
- H+ + NADPH + Galactose ⇌ NADP + Dulcose in the cytosol. galactitol:NADP+ 1-oxidoreductase (EC 1.1.1.21), encoded by NZ_CP007443_1_1222 or NZ_CP007443_1_1645 or NZ_CP007443_1_935.
- H+ + NADH + beta D-Galactose ⇌ NAD + Dulcose in the cytosol. galactitol:NAD+ 1-oxidoreductase (EC 1.1.1.21), encoded by NZ_CP007443_1_1222 or NZ_CP007443_1_1645 or NZ_CP007443_1_935.
- H+ + NADH + alpha-D-Galactose ⇌ NAD + Dulcose in the cytosol. galactitol:NAD+ 1-oxidoreductase (EC 1.1.1.21), encoded by NZ_CP007443_1_1222 or NZ_CP007443_1_1645 or NZ_CP007443_1_935.
- H+ + NADPH + beta D-Galactose ⇌ NADP + Dulcose in the cytosol. galactitol:NADP+ 1-oxidoreductase (EC 1.1.1.21), encoded by NZ_CP007443_1_1222 or NZ_CP007443_1_1645 or NZ_CP007443_1_935.
- H+ + NADPH + alpha-D-Galactose ⇌ NADP + Dulcose in the cytosol. galactitol:NADP+ 1-oxidoreductase (EC 1.1.1.21), encoded by NZ_CP007443_1_1222 or NZ_CP007443_1_1645 or NZ_CP007443_1_935.
- NADP + Xylitol ⇌ H+ + NADPH + alpha-D-Xylose in the cytosol. xylitol:NADP+ oxidoreductase (EC 1.1.1.21), encoded by NZ_CP007443_1_1222 or NZ_CP007443_1_1645 or NZ_CP007443_1_935.
- NADP + Xylitol ⇌ H+ + NADPH + beta-D-Xylose in the cytosol. xylitol:NADP+ oxidoreductase (EC 1.1.1.21), encoded by NZ_CP007443_1_1222 or NZ_CP007443_1_1645 or NZ_CP007443_1_935.
- NAD + L-Lyxitol ⇌ H+ + NADH + beta-L-Arabinose in the cytosol. L-Arabitol:NAD+ 1-oxidoreductase (EC 1.1.1.21), encoded by NZ_CP007443_1_1222 or NZ_CP007443_1_1645 or NZ_CP007443_1_935.
- NADP + L-Lyxitol ⇌ H+ + NADPH + beta-L-Arabinose in the cytosol. L-Arabitol:NADP+ 1-oxidoreductase (EC 1.1.1.21), encoded by NZ_CP007443_1_1222 or NZ_CP007443_1_1645 or NZ_CP007443_1_935.
- NAD + L-Lyxitol ⇌ H+ + NADH + alpha-L-Arabinose in the cytosol. L-Arabitol:NAD+ 1-oxidoreductase (EC 1.1.1.21), encoded by NZ_CP007443_1_1222 or NZ_CP007443_1_1645 or NZ_CP007443_1_935.
- NADP + L-Lyxitol ⇌ H+ + NADPH + alpha-L-Arabinose in the cytosol. L-Arabitol:NADP+ 1-oxidoreductase (EC 1.1.1.21), encoded by NZ_CP007443_1_1222 or NZ_CP007443_1_1645 or NZ_CP007443_1_935.
- NADP + (2S)-propane-1,2-diol ⇌ H+ + NADPH + L-Lactaldehyde in the cytosol. Propane-1,2-diol:NAD+ 1-oxidoreductase (EC 1.1.1.21), encoded by NZ_CP007443_1_1222 or NZ_CP007443_1_1645 or NZ_CP007443_1_935.
- NADP + (R)-1,2-Propanediol ⇌ H+ + NADPH + D-Lactaldehyde in the cytosol. Propane-1,2-diol:NAD+ 1-oxidoreductase (EC 1.1.1.21), encoded by NZ_CP007443_1_1222 or NZ_CP007443_1_1645 or NZ_CP007443_1_935.